One subsystem of Path2Models BMID000000141369, a genome-scale metabolic model of Clostridium perfringens (strain SM101 / Type A): 3 reactions and 3 genes.
The model assigns no subsystems; reactions are grouped by the KEGG pathway of their KEGG reaction, so a group may be only a fragment of its pathway. Arrows are two-way because the pipeline did not curate directions.

1. L-Valine:2-oxoglutarate aminotransferase, EC 2.6.1.42, 2.6.1.6
   3-methyl-2-oxobutanoate + L-glutamate <-> L-valine zwitterion + 2-oxoglutarate  (intracellular)
   Genes: CPR_1501 or MetaCyc_GI76_1111_MONOMER or MetaCyc_GI76_1513_MONOMER
   KEGG R01214

2. L-Isoleucine:2-oxoglutarate aminotransferase, EC 2.6.1.42, 2.6.1.67
   2-oxoglutarate + L-isoleucine zwitterion <-> (S)-3-methyl-2-oxovalerate + L-glutamate  (intracellular)
   Genes: CPR_1501 or MetaCyc_GI76_1111_MONOMER or MetaCyc_GI76_1513_MONOMER
   KEGG R02199

3. L-Leucine:2-oxoglutarate aminotransferase, EC 2.6.1.42, 2.6.1.6, 2.6.1.67
   4-methyl-2-oxopentanoate + L-glutamate <-> L-leucine zwitterion + 2-oxoglutarate  (intracellular)
   Genes: CPR_1501 or MetaCyc_GI76_1111_MONOMER or MetaCyc_GI76_1513_MONOMER
   KEGG R01090

Genes: CPR_1501, MetaCyc_GI76_1111_MONOMER, MetaCyc_GI76_1513_MONOMER

Subsystem: Glucosinolate biosynthesis